adenine salvage in an organism or community that the file does not name
Subsystem of Oscillatoria-nigro-viridis (paromita98/RECONSTRUCTION-OF-GENOME-SCALE-METABOLIC-MODEL), a genome-scale metabolic model of an organism or community that the file does not name. It holds 9 reactions.

- PRPP + Adenine => PPi + H+ + AMP in the cytosol. AMP:diphosphate phospho-D-ribosyltransferase (EC 2.4.2.7), no gene assigned.
- PRPP + HYXN => PPi + H+ + IMP in the cytosol. IMP:diphosphate phospho-D-ribosyltransferase (EC 2.4.2.8), no gene assigned.
- PRPP + Guanine => PPi + H+ + GMP in the cytosol. GMP:diphosphate 5-phospho-alpha-D-ribosyltransferase (EC 2.4.2.7), no gene assigned.
- PRPP + XAN => PPi + H+ + XMP in the cytosol. XMP:pyrophosphate phosphoribosyltransferase (EC 2.4.2.8), no gene assigned.
- PRPP + 5-Amino-4-imidazolecarboxyamide => PPi + H+ + AICAR in the cytosol. 1-(5'-Phosphoribosyl)-5-amino-4-imidazolecarboxamide:pyrophosphate phosphoribosyltransferase (EC 2.4.2.7), no gene assigned.
- PPi + H+ + AICAR <=> PRPP + C04051 in the cytosol. adenine phosphoribosyltransferase (EC 2.4.2.7), no gene assigned.
- PRPP + Mercaptopurine <=> PPi + 6-Thioinosine 5'-monophosphate in the cytosol. 6-thioinosine 5'-monophosphate:diphosphate phospho-D-ribosyltransferase (EC 2.4.2.8), no gene assigned.
- PRPP + 6-Methylmercaptopurine => PPi + 6-Methylthioinosine-5'-monophosphate in the cytosol. 6-methylthiopurine 5'-monophosphate ribonucleotide:diphosphate phospho-D-ribosyltransferase (EC 2.4.2.8), no gene assigned.
- PRPP + Thioguanine <=> PPi + 6-Thioguanosine monophosphate in the cytosol. 6-thioguanosine monophosphate:diphosphate phospho-D-ribosyltransferase (EC 2.4.2.8), no gene assigned.